AGORA2 Lactobacillus acidipiscis KCTC 13900: CoA synthesis
Organism: Lactobacillus acidipiscis KCTC 13900
8 reactions and 6 genes.
Reactions are grouped by the subsystem they have in other AGORA2 strains.

1. acyl-carrier protein synthase (ACPS1), EC 2.7.8.7
   apoprotein + CoA -> acyl carrier protein + H+ + adenosine 3,5-bismonophosphate(4-)  (cytoplasm)
   Genes: GSS_RS10770

2. 2 dehydropantoate 2 reductase (DPRr), EC 1.1.1.169
   2-Dehydropantoate + H+ + NADPH <-> NADP+ + (R)-Pantoate  (cytoplasm)
   Genes: GSS_RS04820 or GSS_RS08700

3. Pantothenate Kinase (PNTK), EC 2.7.1.33
   ATP + (R)-Pantothenate -> D-4-Phosphopantothenate + ADP + H+  (cytoplasm)

4. Phosphopantothenate-Cysteine Ligase (PPNCL3), EC 6.3.2.-, 6.3.2.5
   D-4-Phosphopantothenate + ATP + L-cysteine -> N-((R)-4-Phosphopantothenoyl)-L-cysteine + AMP + H+ + Diphosphate  (cytoplasm)
   Genes: GSS_RS12590

5. Phosphopantothenoylcysteine Decarboxylase (PPCDC), EC 4.1.1.36
   N-((R)-4-Phosphopantothenoyl)-L-cysteine + H+ -> CO2 + Pantetheine 4-phosphate  (cytoplasm)
   Genes: GSS_RS12590 and GSS_RS12590

6. Phosphopantetheine Adenylyltransferase (Ec 2.7.7.3) (PTPAT)
   ATP + H+ + Pantetheine 4-phosphate -> Dephospho-CoA + Diphosphate  (cytoplasm)
   Genes: GSS_RS01090

7. Dephospho Coenzyme A Kinase (DPCOAK), EC 2.7.1.24
   ATP + Dephospho-CoA -> ADP + CoA + H+  (cytoplasm)
   Genes: GSS_RS03325

8. (R)-4-Phosphopantothenate:L-Cysteine Ligase Ec:6.3.2.5 (r0671)
   D-4-Phosphopantothenate + CTP + L-cysteine -> N-((R)-4-Phosphopantothenoyl)-L-cysteine + CMP + H+ + Diphosphate  (cytoplasm)
   Genes: GSS_RS12590